Reactions with no subsystem in Candidatus Gastranaerophilales sp2 (metagenomic species pangenome msp_0838) (part 2 of 2)
Subsystem of Gut microbiome atlas model msp_0838, a genome-scale metabolic model of Candidatus Gastranaerophilales sp2 (metagenomic species pangenome msp_0838). It holds 386 reactions.

reaction | equation | compartment | EC | gene rule | PMID
(S)-2-Hydroxy-acid:oxygen 2-oxidoreductase | O2 + (S)-2-Hydroxyacid → H2O2 + 2-Oxo acid | cytosol | 1.1.3.15 | - | -
rxn05778 | NADH + NH3 + 2-Oxo acid → H2O + NAD + alpha-Amino acid | cytosol | 1.4.1.1, 1.4.1.2, 1.4.1.3, 1.4.1.4, 1.4.1.5, 1.4.1.7, 1.4.1.8, 1.4.1.9, 1.4.1.10, 1.4.1.12, 1.4.1.15, 1.4.1.19, 1.4.1.20 | - | -
rxn05779 | NADPH + NH3 + 2-Oxo acid → H2O + NADP + alpha-Amino acid | cytosol | 1.4.1.1, 1.4.1.2, 1.4.1.3, 1.4.1.4, 1.4.1.5, 1.4.1.7, 1.4.1.8, 1.4.1.9, 1.4.1.10, 1.4.1.12, 1.4.1.15, 1.4.1.19, 1.4.1.20 | - | -
acyl-[acyl-carrier-protein]:NAD+ oxidoreductase | NADH + H+ + trans-2,3-Dehydroacyl-[acyl-carrier protein] → NAD + Acyl-[acyl-carrier protein] | cytosol | 1.3.1.9 | - | -
Acyl-[acyl-carrier protein]:NADP+ oxidoreductase (A-specific) | NADPH + H+ + trans-2,3-Dehydroacyl-[acyl-carrier protein] → NADP + Acyl-[acyl-carrier protein] | cytosol | 1.3.1.10, 1.3.1.39 | - | -
NADH:ubiquinone oxidoreductase | NADH + H+ + Q → NAD + QH2 | cytosol | 1.6.5.3 | - | -
rxn06285 | S-Adenosyl-L-methionine + DNA adenine → S-Adenosyl-homocysteine + H+ + DNA 6-methylaminopurine | cytosol | 2.1.1.72 | - | -
uroporphyrinogen methyltransferase | 2 S-Adenosyl-L-methionine + UroporphyrinogenIII ⇌ 2 S-Adenosyl-homocysteine + 4 H+ + Sirohydrochlorin | cytosol | 2.1.1.107 | - | -
sirohydrochlorin ferrochelatase | Fe2+ + Sirohydrochlorin ⇌ 2 H+ + Siroheme | cytosol | - | - | -
tRNA-uridine uracilmutase | tRNA uridine → tRNA pseudouridine | cytosol | 5.4.99.12 | - | -
ATP:[L-glutamate:ammonia ligase (ADP-forming)] adenylyltransferase | ATP + [L-Glutamate:ammonia ligase (ADP-forming)] → PPi + Adenylyl-[L-glutamate:ammonia ligase (ADP-forming)] | cytosol | 2.7.7.42 | - | -
rxn06394 | H2O + GM3 → Neu5Ac + LacCer | cytosol | 3.2.1.18 | - | -
tRNA-guanine:queuine tRNA-ribosyltransferase | Base Q + tRNA guanine → H+ + Guanine + tRNA queuine | cytosol | 2.4.2.29 | - | -
Monoamide of a dicarboxylic acid amidohydrolase | H2O + Monoamide of a dicarboxylic acid → NH3 + Dicarboxylate | cytosol | 3.5.1.3 | - | -
S-(2-Hydroxyacyl)glutathione hydrolase | H2O + S-(2-Hydroxyacyl)glutathione → GSH + 2-Hydroxy carboxylate | cytosol | 3.1.2.6 | - | -
Aminoacyl-tRNA aminoacylhydrolase | H2O + N-Substituted aminoacyl-tRNA → H+ + tRNA + N-Substituted amino acid | cytosol | 3.1.1.29 | - | -
2'-Deoxyribonucleoside triphosphate:oxydized-thioredoxin | Ribonucleoside triphosphate + trdrd → H2O + 2'-Deoxyribonucleoside triphosphate + trdox | cytosol | 1.17.4.2 | - | -
rxn06752 | H2O + GM2 → Neu5Ac + GA2 | cytosol | 3.2.1.18 | - | -
beta-D-Galactosyl-1,4-beta-D-glucosylceramide | H2O + GA2 → N-Acetyl-D-chondrosamine + LacCer | cytosol | 3.2.1.52 | - | -
rxn06760 | H2O + GD1a → Neu5Ac + GM1 | cytosol | 3.2.1.18 | - | -
rxn06889 | cis-3-Chloro-2-propene-1-ol → 2 H+ + cis-3-Chloroallyl aldehyde | cytosol | 1.1.1.1 | - | -
Formyl-L-methionyl peptide amidohydrolase | H2O + Formyl-L-methionyl peptide ⇌ Formate + H+ + Methionyl peptide | cytosol | 3.5.1.88 | - | -
rubredoxin:superoxide oxidoreductase | 2 H+ + O2- + Reduced rubredoxin ⇌ H2O2 + Oxidized rubredoxin | cytosol | 1.15.1.2 | - | -
rxn07056 | H2O + Amide → NH3 + Carboxylic acid | cytosol | 3.5.1.1, 3.5.1.2, 3.5.1.3, 3.5.1.4, 3.5.1.5, 3.5.1.6, 3.5.1.12, 3.5.1.19, 3.5.1.20, 3.5.1.29, 3.5.1.30, 3.5.1.35, 3.5.1.38, 3.5.1.42, 3.5.1.43, 3.5.1.44 | - | -
rxn07846 | 2 GTP ⇌ 2 PPi + cdiGMP | cytosol | 4.6.1.- | - | -
3-oxoacyl-[acyl-carrier-protein] reductase (n-C4:0) | NADPH + H+ + Acetoacetyl-ACP → NADP + (R)-3-Hydroxyacyl-[acyl-carrier protein] | cytosol | 1.1.1.100 | - | -
3-oxoacyl-[acyl-carrier-protein] synthase (n-C12:1) | H+ + Malonyl-acyl-carrierprotein- + cis-dec-3-enoyl-[acyl-carrier protein] → CO2 + ACP + 3-oxo-cis-dodec-5-enoyl-[acyl-carrier protein] | cytosol | 2.3.1.41 | - | -
1-tetradec-7-enoyl-sn-glycerol 3-phosphate O-acyltransferase (n-C14:1) | Tetradecenoyl-ACP + 1-tetradec-7-enoyl-sn-glycerol 3-phosphate ⇌ ACP + 1,2-ditetradec-7-enoyl-sn-glycerol 3-phosphate | cytosol | 2.3.1.51 | - | -
1-octadec-7-enoyl-sn-glycerol 3-phosphate O-acyltransferase (n-C18:1) | Octadecenoyl-ACP + 1-octadec-11-enoyl-sn-glycerol 3-phosphate ⇌ ACP + 1,2-dioctadec-11-enoyl-sn-glycerol 3-phosphate | cytosol | 2.3.1.51 | - | -
glycerol-3-phosphate acyltransferase (C14:1) | Glycerol-3-phosphate + Tetradecenoyl-ACP ⇌ ACP + 1-tetradec-7-enoyl-sn-glycerol 3-phosphate | cytosol | 2.3.1.15 | - | -
glycerol-3-phosphate acyltransferase (C18:1) | Glycerol-3-phosphate + Octadecenoyl-ACP ⇌ ACP + 1-octadec-11-enoyl-sn-glycerol 3-phosphate | cytosol | 2.3.1.15 | - | -
b-ketoacyl synthetase (Iso-C13:0) | 6 NADPH + 9 H+ + 3 Malonyl-acyl-carrierprotein- + Iso-C7:0 ACP ⇌ 3 H2O + 6 NADP + 3 CO2 + 3 ACP + Iso-C13:0 ACP | cytosol | 2.3.1.41 | - | -
b-ketoacyl synthetase (Iso-C14:0) | 8 NADPH + 12 H+ + 4 Malonyl-acyl-carrierprotein- + Iso-C6:0 ACP ⇌ 4 H2O + 8 NADP + 4 CO2 + 4 ACP + Iso-C14:0 ACP | cytosol | 2.3.1.41 | - | -
b-ketoacyl synthetase (Iso-C15:0) | 8 NADPH + 12 H+ + 4 Malonyl-acyl-carrierprotein- + Iso-C7:0 ACP ⇌ 4 H2O + 8 NADP + 4 CO2 + 4 ACP + iso-C15:0 ACP | cytosol | 2.3.1.41 | - | -
b-ketoacyl synthetase (C15:0) | 10 NADPH + 15 H+ + 5 Malonyl-acyl-carrierprotein- + Fatty Acid (n-C5:0 ACP) ⇌ 5 H2O + 10 NADP + 5 CO2 + 5 ACP + pentadecanoyl-ACP (n-C15:0ACP) | cytosol | 2.3.1.41 | - | -
b-ketoacyl synthetase (Iso-C16:0) | 10 NADPH + 15 H+ + 5 Malonyl-acyl-carrierprotein- + Iso-C6:0 ACP ⇌ 5 H2O + 10 NADP + 5 CO2 + 5 ACP + Iso-C16:0 ACP | cytosol | 2.3.1.41 | - | -
b-ketoacyl synthetase (Iso-C17:0) | 10 NADPH + 15 H+ + 5 Malonyl-acyl-carrierprotein- + Iso-C7:0 ACP ⇌ 5 H2O + 10 NADP + 5 CO2 + 5 ACP + Iso-C17:0 ACP | cytosol | 2.3.1.41 | - | -
b-ketoacyl synthetase (C17:0) | 12 NADPH + 18 H+ + 6 Malonyl-acyl-carrierprotein- + Fatty Acid (n-C5:0 ACP) ⇌ 6 H2O + 12 NADP + 6 CO2 + 6 ACP + heptadecanoyl-ACP (n-C17:0ACP) | cytosol | 2.3.1.41 | - | -
Lysophospholipase L1 (2-acylglycerophosphotidate, n-C18:1) (periplasm) | H2O + 1-octadec-11-enoyl-sn-glycerol 3-phosphate → H+ + Glycerol-3-phosphate + octadecenoate | cytosol | 3.1.1.5 | - | -
glycerol-3-phosphate acyltransferase (C12:0) | Glycerol-3-phosphate + Dodecanoyl-ACP → ACP + 1-dodecanoyl-sn-glycerol 3-phosphate | cytosol | 2.3.1.15 | - | -
1-tetradecanoyl-sn-glycerol 3-phosphate O-acyltransferase (n-C12:0) | Dodecanoyl-ACP + 1-dodecanoyl-sn-glycerol 3-phosphate → ACP + 1,2-didodecanoyl-sn-glycerol 3-phosphate | cytosol | 2.3.1.51 | - | -
Lysophospholipase L1 (2-acylglycerophosphotidate, n-C12:0) (periplasm) | H2O + 1-dodecanoyl-sn-glycerol 3-phosphate → H+ + Glycerol-3-phosphate + ddca | cytosol | 3.1.1.5 | - | -
glycerol-3-phosphate acyltransferase (C14:0) | Glycerol-3-phosphate + Myristoyl-ACP → ACP + 1-tetradecanoyl-sn-glycerol 3-phosphate | cytosol | 2.3.1.15 | - | -
1-tetradecanoyl-sn-glycerol 3-phosphate O-acyltransferase (n-C14:0) | Myristoyl-ACP + 1-tetradecanoyl-sn-glycerol 3-phosphate → ACP + 1,2-ditetradecanoyl-sn-glycerol 3-phosphate | cytosol | 2.3.1.51 | - | -
Lysophospholipase L1 (2-acylglycerophosphotidate, n-C14:0) (periplasm) | H2O + 1-tetradecanoyl-sn-glycerol 3-phosphate → H+ + Glycerol-3-phosphate + Myristic acid | cytosol | 3.1.1.5 | - | -
glycerol-3-phosphate acyltransferase (C16:0) | Glycerol-3-phosphate + Palmitoyl-ACP → ACP + 1-hexadecanoyl-sn-glycerol 3-phosphate | cytosol | 2.3.1.15 | - | -
1-hexadecanoyl-sn-glycerol 3-phosphate O-acyltransferase (n-C16:0) | Palmitoyl-ACP + 1-hexadecanoyl-sn-glycerol 3-phosphate → ACP + 1,2-dihexadecanoyl-sn-glycerol 3-phosphate | cytosol | 2.3.1.51 | - | -
Lysophospholipase L1 (2-acylglycerophosphotidate, n-C16:0) (periplasm) | H2O + 1-hexadecanoyl-sn-glycerol 3-phosphate → H+ + Glycerol-3-phosphate + Palmitate | cytosol | 3.1.1.5 | - | -
glycerol-3-phosphate acyltransferase (C16:1) | Glycerol-3-phosphate + Hexadecenoyl-ACP → ACP + 1-hexadec-9-enoyl-sn-glycerol 3-phosphate | cytosol | 2.3.1.15 | - | -
1-hexadec-7-enoyl-sn-glycerol 3-phosphate O-acyltransferase (n-C16:1) | Hexadecenoyl-ACP + 1-hexadec-9-enoyl-sn-glycerol 3-phosphate → ACP + 1,2-dihexadec-9-enoyl-sn-glycerol 3-phosphate | cytosol | 2.3.1.51 | - | -
Lysophospholipase L1 (2-acylglycerophosphotidate, n-C16:1) (periplasm) | H2O + 1-hexadec-9-enoyl-sn-glycerol 3-phosphate → H+ + Glycerol-3-phosphate + hexadecenoate | cytosol | 3.1.1.5 | - | -
glycerol-3-phosphate acyltransferase (C18:0) | Glycerol-3-phosphate + Octadecanoyl-ACP → ACP + 1-octadecanoyl-sn-glycerol 3-phosphate | cytosol | 2.3.1.15 | - | -
1-octadecanoyl-sn-glycerol 3-phosphate O-acyltransferase (n-C18:0) | Octadecanoyl-ACP + 1-octadecanoyl-sn-glycerol 3-phosphate → ACP + 1,2-dioctadecanoyl-sn-glycerol 3-phosphate | cytosol | 2.3.1.51 | - | -
Lysophospholipase L1 (2-acylglycerophosphotidate, n-C18:0) (periplasm) | H2O + 1-octadecanoyl-sn-glycerol 3-phosphate → H+ + Glycerol-3-phosphate + ocdca | cytosol | 3.1.1.5 | - | -
palmitoyl-glycerol-3-phosphate O-acyltransferase | Glycerol-3-phosphate + Palmitoyl-CoA → CoA + 1-hexadecanoyl-sn-glycerol 3-phosphate | cytosol | 2.3.1.15 | - | -
palmitoyl-1-acylglycerol-3-phosphate O-acyltransferase | Palmitoyl-CoA + 1-hexadecanoyl-sn-glycerol 3-phosphate → CoA + 1,2-dihexadecanoyl-sn-glycerol 3-phosphate | cytosol | 2.3.1.51 | - | -
myristoyl-glycerol-3-phosphate O-acyltransferase | Glycerol-3-phosphate + Myristoyl-CoA → CoA + 1-tetradecanoyl-sn-glycerol 3-phosphate | cytosol | 2.3.1.15 | - | -
myristoyl-1-acylglycerol-3-phosphate O-acyltransferase | Myristoyl-CoA + 1-tetradecanoyl-sn-glycerol 3-phosphate → CoA + 1,2-ditetradecanoyl-sn-glycerol 3-phosphate | cytosol | 2.3.1.51 | - | -
fatty-acid-CoA ligase (dodecanoate transport via vectoral Co-A coupling) | ATP + CoA + H+ + ddca → PPi + AMP + Lauroyl-CoA | cytosol | 6.2.1.3 | - | -
Lysophospholipase L1 (2-acylglycerophosphotidate, n-C14:1) (periplasm) | H2O + 1-tetradec-7-enoyl-sn-glycerol 3-phosphate → H+ + Glycerol-3-phosphate + tetradecenoate | cytosol | 3.1.1.5 | - | -
fatty-acid-CoA ligase (tetradecenoate transport via vectoral Co-A coupling) | ATP + CoA + H+ + tetradecenoate → PPi + AMP + Tetradecenoyl-CoA | cytosol | 6.2.1.3 | - | -
3-oxoacyl-[acyl-carrier-protein] reductase (n-C12:1) | NADPH + H+ + 3-oxo-cis-dodec-5-enoyl-[acyl-carrier protein] → NADP + (R)-3-hydroxy-cis-dodec-5-enoyl-[acyl-carrier protein] | cytosol | 1.1.1.100 | - | -
3-oxoacyl-[acyl-carrier-protein] synthase (n-C18:0) | H+ + Malonyl-acyl-carrierprotein- + Palmitoyl-ACP → CO2 + ACP + 3-Oxooctadecanoyl-[acyl-carrier protein] | cytosol | 2.3.1.41 | - | -
3-oxoacyl-[acyl-carrier-protein] reductase (n-C18:0) | NADPH + H+ + 3-Oxooctadecanoyl-[acyl-carrier protein] → NADP + R-3-Hydroxyoctadecanoyl-acyl-carrierprotein- | cytosol | 1.1.1.100 | - | -
Amylomaltase (maltohexaose) | Maltose + Maltohexaose ⇌ D-Glucose + Maltoheptaose | cytosol | 2.4.1.25 | - | -
Glucokinase | ATP + D-Glucose → ADP + beta-D-Glucose 6-phosphate | cytosol | 2.7.1.2 | - | -
4-amino-2-methyl-5-phosphomethylpyrimidine synthetase | H2O + NAD + AIR → NADH + 2 Formate + 4 H+ + 4-Amino-5-phosphomethyl-2-methylpyrimidine | cytosol | - | - | -
Biotin synthase | S-Adenosyl-L-methionine + S + Dethiobiotin → L-Methionine + H+ + BIOT + 5'-Deoxyadenosine | cytosol | 2.8.1.6 | - | -
diacylglycerol kinase (n-C12:0) | ATP + 1,2-Diacyl-sn-glycerol didodecanoyl → ADP + 1,2-didodecanoyl-sn-glycerol 3-phosphate | cytosol | 2.7.1.107 | - | -
diacylglycerol kinase (n-C14:0) | ATP + 1,2-Diacyl-sn-glycerol ditetradecanoyl → ADP + 1,2-ditetradecanoyl-sn-glycerol 3-phosphate | cytosol | 2.7.1.107 | - | -
diacylglycerol kinase (n-C14:1) | ATP + 1,2-Diacyl-sn-glycerol ditetradec-7-enoyl → ADP + 1,2-ditetradec-7-enoyl-sn-glycerol 3-phosphate | cytosol | 2.7.1.107 | - | -
diacylglycerol kinase (n-C16:0) | ATP + 1,2-Diacyl-sn-glycerol dihexadecanoyl → ADP + 1,2-dihexadecanoyl-sn-glycerol 3-phosphate | cytosol | 2.7.1.107 | - | -
diacylglycerol kinase (n-C16:1) | ATP + 1,2-Diacyl-sn-glycerol dihexadec-9-enoyl → ADP + 1,2-dihexadec-9-enoyl-sn-glycerol 3-phosphate | cytosol | 2.7.1.107 | - | -
diacylglycerol kinase (n-C18:0) | ATP + 1,2-Diacyl-sn-glycerol dioctadecanoyl → ADP + 1,2-dioctadecanoyl-sn-glycerol 3-phosphate | cytosol | 2.7.1.107 | - | -
diacylglycerol kinase (n-C18:1) | ATP + 1,2-Diacyl-sn-glycerol dioctadec-11-enoyl → ADP + 1,2-dioctadec-11-enoyl-sn-glycerol 3-phosphate | cytosol | 2.7.1.107 | - | -
enoyl-[acyl-carrier-protein] reductase (NADH) (n-C12:1) | NADH + H+ + trans-3-cis-5-dodecenoyl-[acyl-carrier protein] → NAD + cis-dodec-5-enoyl-[acyl-carrier protein] | cytosol | 1.3.1.9 | - | -
3-oxoacyl-[acyl-carrier-protein] synthase (n-C14:1) | H+ + Malonyl-acyl-carrierprotein- + cis-dodec-5-enoyl-[acyl-carrier protein] → CO2 + ACP + 3-oxo-cis-myristol-7-eoyl-[acyl-carrier protein] | cytosol | 2.3.1.41 | - | -
3-oxoacyl-[acyl-carrier-protein] reductase (n-C14:1) | NADPH + H+ + 3-oxo-cis-myristol-7-eoyl-[acyl-carrier protein] → NADP + (R)-3-hydroxy-cis-myristol-7-eoyl-[acyl-carrier protein] | cytosol | 1.1.1.100 | - | -
enoyl-[acyl-carrier-protein] reductase (NADPH) (n-C12:1) | NADPH + H+ + trans-3-cis-5-dodecenoyl-[acyl-carrier protein] → NADP + cis-dodec-5-enoyl-[acyl-carrier protein] | cytosol | 1.3.1.10 | - | -
enoyl-[acyl-carrier-protein] reductase (NADH) (n-C14:1) | NADH + H+ + trans-3-cis-7-myristoleoyl-[acyl-carrier protein] → NAD + Tetradecenoyl-ACP | cytosol | 1.3.1.9 | - | -
3-oxoacyl-[acyl-carrier-protein] synthase (n-C16:1) | H+ + Malonyl-acyl-carrierprotein- + Tetradecenoyl-ACP → CO2 + ACP + 3-oxo-cis-palm-9-eoyl-[acyl-carrier protein] | cytosol | 2.3.1.41 | - | -
3-oxoacyl-[acyl-carrier-protein] reductase (n-C16:1) | NADPH + H+ + 3-oxo-cis-palm-9-eoyl-[acyl-carrier protein] → NADP + (R)-3-hydroxy-cis-palm-9-eoyl-[acyl-carrier protein] | cytosol | 1.1.1.100 | - | -
enoyl-[acyl-carrier-protein] reductase (NADPH) (n-C14:1) | NADPH + H+ + trans-3-cis-7-myristoleoyl-[acyl-carrier protein] → NADP + Tetradecenoyl-ACP | cytosol | 1.3.1.10 | - | -
enoyl-[acyl-carrier-protein] reductase (NADH) (n-C16:1) | NADH + H+ + trans-3-cis-9-palmitoleoyl-[acyl-carrier protein] → NAD + Hexadecenoyl-ACP | cytosol | 1.3.1.9 | - | -
3-oxoacyl-[acyl-carrier-protein] synthase (n-C18:1) | H+ + Malonyl-acyl-carrierprotein- + Hexadecenoyl-ACP → CO2 + ACP + 3-oxo-cis-vacc-11-enoyl-[acyl-carrier protein] | cytosol | 2.3.1.41 | - | -
3-oxoacyl-[acyl-carrier-protein] reductase (n-C18:1) | NADPH + H+ + 3-oxo-cis-vacc-11-enoyl-[acyl-carrier protein] → NADP + (R)-3-hydroxy-cis-vacc-11-enoyl-[acyl-carrier protein] | cytosol | 1.1.1.100 | - | -
enoyl-[acyl-carrier-protein] reductase (NADPH) (n-C16:1) | NADPH + H+ + trans-3-cis-9-palmitoleoyl-[acyl-carrier protein] → NADP + Hexadecenoyl-ACP | cytosol | 1.3.1.10 | - | -
enoyl-[acyl-carrier-protein] reductase (NADH) (n-C18:0) | NADH + H+ + trans-octadec-2-enoyl-[acyl-carrier protein] → NAD + Octadecanoyl-ACP | cytosol | 1.3.1.9 | - | -
enoyl-[acyl-carrier-protein] reductase (NADPH) (n-C18:0) | NADPH + H+ + trans-octadec-2-enoyl-[acyl-carrier protein] → NADP + Octadecanoyl-ACP | cytosol | 1.3.1.10 | - | -
enoyl-[acyl-carrier-protein] reductase (NADH) (n-C18:1) | NADH + H+ + trans-3-cis-11-vacceoyl-[acyl-carrier protein] → NAD + Octadecenoyl-ACP | cytosol | 1.3.1.9 | - | -
enoyl-[acyl-carrier-protein] reductase (NADPH) (n-C18:1) | NADPH + H+ + trans-3-cis-11-vacceoyl-[acyl-carrier protein] → NADP + Octadecenoyl-ACP | cytosol | 1.3.1.10 | - | -
fatty-acid-CoA ligase (decanoate transport via vectoral Co-A coupling) | ATP + CoA + H+ + Decanoate → PPi + AMP + Decanoyl-CoA | cytosol | 6.2.1.3 | - | -
fatty-acid-CoA ligase (hexanoate transport via vectoral Co-A coupling) | ATP + CoA + H+ + Hexanoate → PPi + AMP + Hexanoyl-CoA | cytosol | 6.2.1.3 | - | -
fatty-acid-CoA ligase (octanoate transport via vectoral Co-A coupling) | ATP + CoA + H+ + octanoate → PPi + AMP + Octanoyl-CoA | cytosol | 6.2.1.3 | - | -
Lysophospholipase L1 (2-acylglycerophosphoethanolamine, n-C12:0) (periplasm) | H2O + 1-Acyl-sn-glycero-3-phosphoethanolamine dodecanoyl → H+ + Glycerophosphoethanolamine + ddca | cytosol | 3.1.1.5 | - | -
Lysophospholipase L1 (2-acylglycerophosphoethanolamine, n-C14:0) (periplasm) | H2O + 1-Acyl-sn-glycero-3-phosphoethanolamine tetradecanoyl → H+ + Glycerophosphoethanolamine + Myristic acid | cytosol | 3.1.1.5 | - | -
Lysophospholipase L1 (2-acylglycerophosphoethanolamine, n-C14:1) (periplasm) | H2O + 1-Acyl-sn-glycero-3-phosphoethanolamine tetradec-7-enoyl → H+ + Glycerophosphoethanolamine + tetradecenoate | cytosol | 3.1.1.5 | - | -
Lysophospholipase L1 (2-acylglycerophosphoethanolamine, n-C16:0) (periplasm) | H2O + 1-Acyl-sn-glycero-3-phosphoethanolamine hexadecanoyl → H+ + Palmitate + Glycerophosphoethanolamine | cytosol | 3.1.1.5 | - | -
Lysophospholipase L1 (2-acylglycerophosphoethanolamine, n-C16:1) (periplasm) | H2O + 1-Acyl-sn-glycero-3-phosphoethanolamine hexadec-9-enoyl → H+ + Glycerophosphoethanolamine + hexadecenoate | cytosol | 3.1.1.5 | - | -
Lysophospholipase L1 (2-acylglycerophosphoethanolamine, n-C18:0) (periplasm) | H2O + H+ + L-2-Lysophosphatidylethanolamine → Glycerophosphoethanolamine + ocdca | cytosol | 3.1.1.5 | - | -
Lysophospholipase L1 (2-acylglycerophosphoethanolamine, n-C18:1) (periplasm) | H2O + L-2-Lysophosphatidylethanolamine → H+ + Glycerophosphoethanolamine + octadecenoate | cytosol | 3.1.1.5 | - | -
Lysophospholipase L1 (2-acylglycerophosphoglycerol, n-C12:0) (periplasm) | H2O + 1-Acyl-sn-glycero-3-phosphoglycerol dodecanoyl → H+ + ddca + Glycerophosphoglycerol | cytosol | 3.1.1.5 | - | -
Lysophospholipase L1 (2-acylglycerophosphoglycerol, n-C14:0) (periplasm) | H2O + 1-Acyl-sn-glycero-3-phosphoglycerol tetradecanoyl → H+ + Glycerophosphoglycerol + Myristic acid | cytosol | 3.1.1.5 | - | -
Lysophospholipase L1 (2-acylglycerophosphoglycerol, n-C14:1) (periplasm) | H2O + 1-Acyl-sn-glycero-3-phosphoglycerol tetradec-7-enoyl → H+ + Glycerophosphoglycerol + tetradecenoate | cytosol | 3.1.1.5 | - | -
Lysophospholipase L1 (2-acylglycerophosphoglycerol, n-C16:0) (periplasm) | H2O + 1-Acyl-sn-glycero-3-phosphoglycerol hexadecanoyl → H+ + Palmitate + Glycerophosphoglycerol | cytosol | 3.1.1.5 | - | -
Lysophospholipase L1 (2-acylglycerophosphoglycerol, n-C16:1) (periplasm) | H2O + 1-Acyl-sn-glycero-3-phosphoglycerol hexadec-9-enoyl → H+ + Glycerophosphoglycerol + hexadecenoate | cytosol | 3.1.1.5 | - | -
Lysophospholipase L1 (2-acylglycerophosphoglycerol, n-C18:0) (periplasm) | H2O + 1-Acyl-sn-glycero-3-phosphoglycerol octadecanoyl → H+ + ocdca + Glycerophosphoglycerol | cytosol | 3.1.1.5 | - | -
Lysophospholipase L1 (2-acylglycerophosphoglycerol, n-C18:1) (periplasm) | H2O + 1-Acyl-sn-glycero-3-phosphoglycerol octadec-11-enoyl → H+ + Glycerophosphoglycerol + octadecenoate | cytosol | 3.1.1.5 | - | -
Lysophospholipase L2 (2-acylglycerophosphotidate, n-C12:0) | H2O + 2-dodecanoyl-sn-glycerol 3-phosphate → H+ + Glycerol-3-phosphate + ddca | cytosol | 3.1.1.5 | - | -
Lysophospholipase L2 (2-acylglycerophosphotidate, n-C14:0) | H2O + 2-tetradecanoyl-sn-glycerol 3-phosphate → H+ + Glycerol-3-phosphate + Myristic acid | cytosol | 3.1.1.5 | - | -
Lysophospholipase L2 (2-acylglycerophosphotidate, n-C14:1) | H2O + 2-tetradec-7-enoyl-sn-glycerol 3-phosphate → H+ + Glycerol-3-phosphate + tetradecenoate | cytosol | 3.1.1.5 | - | -
Lysophospholipase L2 (2-acylglycerophosphotidate, n-C16:0) | H2O + 2-hexadecanoyl-sn-glycerol 3-phosphate → H+ + Glycerol-3-phosphate + Palmitate | cytosol | 3.1.1.5 | - | -
Lysophospholipase L2 (2-acylglycerophosphotidate, n-C16:1) | H2O + 2-hexadec-9-enoyl-sn-glycerol 3-phosphate → H+ + Glycerol-3-phosphate + hexadecenoate | cytosol | 3.1.1.5 | - | -
Lysophospholipase L2 (2-acylglycerophosphotidate, n-C18:0) | H2O + 2-octadecanoyl-sn-glycerol 3-phosphate → H+ + Glycerol-3-phosphate + ocdca | cytosol | 3.1.1.5 | - | -
Lysophospholipase L2 (2-acylglycerophosphotidate, n-C18:1) | H2O + 2-octadec-11-enoyl-sn-glycerol 3-phosphate → H+ + Glycerol-3-phosphate + octadecenoate | cytosol | 3.1.1.5 | - | -
Lysophospholipase L2 (2-acylglycerophosphoethanolamine, n-C12:0) | H2O + 2-Acyl-sn-glycero-3-phosphoethanolamine dodecanoyl → H+ + Glycerophosphoethanolamine + ddca | cytosol | 3.1.1.5 | - | -
Lysophospholipase L2 (2-acylglycerophosphoethanolamine, n-C14:0) | H2O + 2-Acyl-sn-glycero-3-phosphoethanolamine tetradecanoyl → H+ + Glycerophosphoethanolamine + Myristic acid | cytosol | 3.1.1.5 | - | -
Lysophospholipase L2 (2-acylglycerophosphoethanolamine, n-C14:1) | H2O + 2-Acyl-sn-glycero-3-phosphoethanolamine tetradec-7-enoyl → H+ + Glycerophosphoethanolamine + tetradecenoate | cytosol | 3.1.1.5 | - | -
Lysophospholipase L2 (2-acylglycerophosphoethanolamine, n-C16:0) | H2O + 2-Acyl-sn-glycero-3-phosphoethanolamine (n-C16:0) → H+ + Palmitate + Glycerophosphoethanolamine | cytosol | 3.1.1.5 | - | -
Lysophospholipase L2 (2-acylglycerophosphoethanolamine, n-C16:1) | H2O + 2-Acyl-sn-glycero-3-phosphoethanolamine hexadec-9-enoyl → H+ + Glycerophosphoethanolamine + hexadecenoate | cytosol | 3.1.1.5 | - | -
Lysophospholipase L2 (2-acylglycerophosphoethanolamine, n-C18:0) | H2O + 2-Acyl-sn-glycero-3-phosphoethanolamine (n-C18:0) → H+ + Glycerophosphoethanolamine + ocdca | cytosol | 3.1.1.5 | - | -
Lysophospholipase L2 (2-acylglycerophosphoethanolamine, n-C18:1) | H2O + 2-Acyl-sn-glycero-3-phosphoethanolamine octadec-11-enoyl → H+ + Glycerophosphoethanolamine + octadecenoate | cytosol | 3.1.1.5 | - | -
Lysophospholipase L2 (2-acylglycerophosphoglycerol, n-C12:0) | H2O + 2-Acyl-sn-glycero-3-phosphoglycerol dodecanoyl → H+ + ddca + Glycerophosphoglycerol | cytosol | 3.1.1.5 | - | -
Lysophospholipase L2 (2-acylglycerophosphoglycerol, n-C14:0) | H2O + 2-Acyl-sn-glycero-3-phosphoglycerol tetradecanoyl → H+ + Glycerophosphoglycerol + Myristic acid | cytosol | 3.1.1.5 | - | -
Lysophospholipase L2 (2-acylglycerophosphoglycerol, n-C14:1) | H2O + 2-Acyl-sn-glycero-3-phosphoglycerol tetradec-7-enoyl → H+ + Glycerophosphoglycerol + tetradecenoate | cytosol | 3.1.1.5 | - | -
Lysophospholipase L2 (2-acylglycerophosphoglycerol, n-C16:0) | H2O + 2-Acyl-sn-glycero-3-phosphoglycerol hexadecanoyl → H+ + Palmitate + Glycerophosphoglycerol | cytosol | 3.1.1.5 | - | -
Lysophospholipase L2 (2-acylglycerophosphoglycerol, n-C16:1) | H2O + 2-Acyl-sn-glycero-3-phosphoglycerol hexadec-9-enoyl → H+ + Glycerophosphoglycerol + hexadecenoate | cytosol | 3.1.1.5 | - | -
Lysophospholipase L2 (2-acylglycerophosphoglycerol, n-C18:0) | H2O + 2-Acyl-sn-glycero-3-phosphoglycerol octadecanoyl → H+ + ocdca + Glycerophosphoglycerol | cytosol | 3.1.1.5 | - | -
Lysophospholipase L2 (2-acylglycerophosphoglycerol, n-C18:1) | H2O + 2-Acyl-sn-glycero-3-phosphoglycerol octadec-11-enoyl → H+ + Glycerophosphoglycerol + octadecenoate | cytosol | 3.1.1.5 | - | -
Lysyl-tRNA synthetase | ATP + L-Lysine + H+ + tRNA(Lys) → PPi + AMP + L-Lysine-tRNA (Lys) | cytosol | 6.1.1.6 | - | -
murein L,D-carboxypeptidase (murein5px4p) (periplasm) | H2O + two disacharide linked murein units, pentapeptide crosslinked tetrapeptide (A2pm->D-ala) (middle of chain) ⇌ Ala-Ala + two disacharide linked murein units, tripeptide crosslinked tetrapeptide (A2pm->D-ala) (middle of chain) | cytosol | 3.4.17.13 | - | -
murein L,D-carboxypeptidase (murein5p5p) (periplasm) | H2O + two linked disacharide pentapeptide murein units (uncrosslinked, middle of chain) ⇌ Ala-Ala + two linked disacharide pentapeptide and tripeptide murein units (uncrosslinked, middle of chain) | cytosol | 3.4.17.13 | - | -
murein L,D-carboxypeptidase (murein5px3p) (periplasm) | H2O + two disacharide linked murein units, pentapeptide corsslinked tripeptide (A2pm->A2pm) (middle of chain) ⇌ Ala-Ala + two disacharide linked murein units, tripeptide crosslinked tripeptide (A2pm->A2pm) (middle of chain) | cytosol | 3.4.17.13 | - | -
5'-nucleotidase (dIMP) | H2O + dIMP → Phosphate + H+ + Deoxyinosine | cytosol | 3.1.3.5 | - | -
Nucleoside triphosphate tripolyhydrolase | H2O + GTP → H+ + Guanosine + Triphosphate | cytosol | 3.1.5.1 | - | -
UDP-N-acetyl-D-glucosamine pyrophosphohydrolase (periplasm) | H2O + UDP-N-acetylglucosamine → UMP + N-Acetyl-D-glucosamine1-phosphate | cytosol | 3.6.1.45 | - | -
UDPgalactose pyrophosphohydrolase | H2O + UDP-galactose → UMP + D-Galactose 1-phosphate | cytosol | 3.6.1.45 | - | -
UDP-D-glucuronate pyrophosphohydrolase (periplasm) | H2O + UDPglucuronate → UMP + D-Glucuronate 1-phosphate | cytosol | 3.6.1.45 | - | -
L-sorbitol dehydrogenase (L-sorbose-producing) | NADH + H+ + L-Sorbose → NAD + D-Gulitol | cytosol | 1.1.1.14 | - | -
1,4-alpha-glucan branching enzyme | Amylose ⇌ Glycogen | cytosol | 2.4.1.18 | - | -
cpd00155 phosphorylase | Phosphate + H+ + Glycogen ⇌ Glucose-1-phosphate + glycogen(n-1) | cytosol | 2.4.1.1 | - | -
glycogen phosphorylase | Phosphate + H+ + branching glycogen ⇌ Glucose-1-phosphate + glycogen(n-1)branch | cytosol | 2.4.1.1 | - | -
glycogen synthase (ADPGlc) | ADPglucose + glycogen(n-1) ⇌ ADP + Glycogen | cytosol | 2.4.1.21 | - | -
1,4-alpha-glucan branching enzyme (glycogen -> bglycogen) | Glycogen ⇌ branching glycogen | cytosol | 2.4.1.18 | - | -
glutamate-5-semialdehyde dehydrogenase | NADH + L-Glutamyl 5-phosphate ⇌ NAD + Phosphate + L-Glutamate5-semialdehyde | cytosol | 1.2.1.41 | - | -
fatty-acid--CoA ligase (n-C26:0), peroxisomal | ATP + CoA + H+ + hexacosanoate → PPi + AMP + Hexacosanoyl-CoA | cytosol | 6.2.1.3 | - | -
fatty-acid--CoA ligase (n-C24:0), peroxisomal | ATP + CoA + H+ + tetracosanoate → PPi + AMP + Lignoceroyl-CoA | cytosol | 6.2.1.3 | - | -
fatty-acid--CoA ligase (octadecynoate) | ATP + CoA + H+ + octadecynoate → PPi + AMP + Octadecynoyl-CoA | cytosol | 6.2.1.3 | - | -
biotin synthase | S + Dethiobiotin → 2 H+ + BIOT | cytosol | 2.8.1.6 | - | -
mevalonate kinase (gtp) | GTP + Mevalonic acid → GDP + 5-phosphomevalonate | cytosol | 2.7.1.36 | - | -
cytosine 5-methyltransferase | S-Adenosyl-L-methionine + Cytosine → S-Adenosyl-homocysteine + H+ + 5-Methylcytosine | cytosol | 2.1.1.37 | - | -
dihydroxy-acid dehydratase (2,3-dihydroxy-3-methylpentanoate) | 2,3-Dihydroxy-3-methylvalerate → H2O + (R)-2-Oxo-3-methylpentanoate | cytosol | 4.2.1.9 | - | -
alpha-amylase | Starch ⇌ Dextrin | cytosol | 3.2.1.1 | - | -
alpha-N-arabinofuranosidase | 2 H2O + Arabinan ⇌ 3 L-Arabinose | cytosol | 3.2.1.55 | - | -
dCMP deaminase (CMP) | H2O + CMP + H+ → NH3 + UMP | cytosol | 3.5.4.12 | - | -
NAD kinase (GTP) | NAD + GTP → NADP + GDP | cytosol | 2.7.1.23 | - | -
NAD kinase (dGTP) | NAD + dGTP → NADP + dGDP | cytosol | 2.7.1.23 | - | -
NAD kinase (dTTP) | NAD + TTP → NADP + dTDP | cytosol | 2.7.1.23 | - | -
2,3-diketo-5-methylthio-1-phosphopentane degradation reaction | 3 H2O + 2,3-diketo5-methylthio-1-phosphopentane → Phosphate + Formate + 7 H+ + 4-methylthio 2-oxobutyrate | cytosol | - | - | -
CDP-glycerol:poly(glycerophosphate) glycerophosphotransferase | 45 CDPglycerol + N-Acetyl-beta-D-mannosaminyl-1,4-N-acetyl-D- glucosaminyldiphosphoundecaprenol → 45 CMP + Prenol-45n teichoic acid | cytosol | 2.7.8.12 | - | -
isoheptadecanoyl-Diacylglycerol kinase | ATP + 1,2-Diisoheptadecanoyl-sn-glycerol → ADP + 1,2-diisoheptadecanoyl-sn-glycerol 3-phosphate | cytosol | 2.7.1.107 | - | -
anteisoheptadecanoyl-Diacylglycerol kinase | ATP + 1,2-Dianteisoheptadecanoyl-sn-glycerol → ADP + 1,2-dianteisoheptadecanoyl-sn-glycerol 3-phosphate | cytosol | 2.7.1.107 | - | -
isotetradecanoyl-Diacylglycerol kinase | ATP + 1,2-Diisotetradecanoyl-sn-glycerol → ADP + 1,2-diisotetradecanoyl-sn-glycerol 3-phosphate | cytosol | 2.7.1.107 | - | -
isopentadecanoyl-Diacylglycerol kinase | ATP + 1,2-Diisopentadecanoyl-sn-glycerol → ADP + 1,2-diisopentadecanoyl-sn-glycerol 3-phosphate | cytosol | 2.7.1.107 | - | -
anteisopentadecanoyl-Diacylglycerol kinase | ATP + 1,2-Dianteisopentadecanoyl-sn-glycerol → ADP + 1,2-dianteisopentadecanoyl-sn-glycerol 3-phosphate | cytosol | 2.7.1.107 | - | -
isohexadecanoyl-Diacylglycerol kinase | ATP + 1,2-Diisohexadecanoyl-sn-glycerol → ADP + 1,2-diisohexadecanoyl-sn-glycerol 3-phosphate | cytosol | 2.7.1.107 | - | -
palmitoyl-lipoteichoic acid synthesis (n=24), linked, unsubstituted | 24 CDPglycerol + Diglucosyl-1,2 dipalmitoylglycerol → 24 CMP + Palmitoyllipoteichoic acid (n=24), linked, unsubstituted | cytosol | 2.7.8.12 | - | -
myristoyl-lipoteichoic acid synthesis (n=24), linked, unsubstituted | 24 CDPglycerol + Diglucosyl-1,2 dimyristoylglycerol → 24 CMP + Myristoyllipoteichoic acid (n=24), linked, unsubstituted | cytosol | 2.7.8.12 | - | -
stearoyl-lipoteichoic acid synthesis (n=24), linked, unsubstituted | 24 CDPglycerol + Diglucosyl-1,2 distearoylglycerol → 24 CMP + Stearoyllipoteichoic acid (n=24), linked, unsubstituted | cytosol | 2.7.8.12 | - | -
isoheptadecanoyl-lipoteichoic acid synthesis (n=24), linked, unsubstituted | 24 CDPglycerol + Diglucosyl-1,2 diisoheptadecanoylglycerol → 24 CMP + Isoheptadecanoyllipoteichoic acid (n=24), linked, unsubstituted | cytosol | 2.7.8.12 | - | -
anteisoheptadecanoyl-lipoteichoic acid synthesis (n=24), linked, unsubstituted | 24 CDPglycerol + Diglucosyl-1,2 dianteisoheptadecanoylglycerol → 24 CMP + Anteisoheptadecanoyllipoteichoic acid (n=24), linked, unsubstituted | cytosol | 2.7.8.12 | - | -
isotetradecanoyl-lipoteichoic acid synthesis (n=24), linked, unsubstituted | 24 CDPglycerol + Diglucosyl-1,2 diisotetradecanoylglycerol → 24 CMP + Isotetradecanoyllipoteichoic acid (n=24), linked, unsubstituted | cytosol | 2.7.8.12 | - | -
isopentadecanoyl-lipoteichoic acid synthesis (n=24), linked, unsubstituted | 24 CDPglycerol + Diglucosyl-1,2 diisopentadecanoylglycerol → 24 CMP + Isopentadecanoyllipoteichoic acid (n=24), linked, unsubstituted | cytosol | 2.7.8.12 | - | -
anteisopentadecanoyl-lipoteichoic acid synthesis (n=24), linked, unsubstituted | 24 CDPglycerol + Diglucosyl-1,2 dianteisopentadecanoylglycerol → 24 CMP + Anteisopentadecanoyllipoteichoic acid (n=24), linked, unsubstituted | cytosol | 2.7.8.12 | - | -
isohexadecanoyl-lipoteichoic acid synthesis (n=24), linked, unsubstituted | 24 CDPglycerol + Diglucosyl-1,2 diisohexadecanoylglycerol → 24 CMP + Isohexadecanoyllipoteichoic acid (n=24), linked, unsubstituted | cytosol | 2.7.8.12 | - | -
Ferrochelatase | Protoporphyrin + Iron(II) mycobactin T ⇌ Heme + 2 H+ + mycobactin T | cytosol | - | - | -
ferrochelatase | Fe2+ + Protoporphyrin ⇌ Heme + 2 H+ | cytosol | - | - | -
Mycobactin Fe transfer | Iron(II) mycobactin T ⇌ Fe2+ + mycobactin T | cytosol | - | - | -
3-dehydroquinate dehydratase | 5-Dehydroquinate → H2O + 5-Dehydroshikimate | cytosol | - | - | -
Shikimate:NADP+ 5-oxidoreductase | NADPH + H+ + 5-Dehydroshikimate → NADP + Shikimate | cytosol | 1.1.1.25 | - | -
S-Adenosyl-L-methionine:tRNA (guanine-N1-)-methyltransferase | S-Adenosyl-L-methionine + tRNA guanine → S-Adenosyl-homocysteine + H+ + tRNA containing N1-methylguanine | cytosol | 2.1.1.31 | - | -
rxn11599 | H2O + Penicillin G → H+ + Benzylpenicilloic acid | cytosol | 3.5.2.6 | - | -
4-(phosphonooxy)threonine:NAD oxidoreductase | NAD + 4-(Phosphonooxy)-threonine ⇌ NADH + CO2 + 3-Amino-2-oxopropyl phosphate | cytosol | 1.1.1.262 | - | -
adenine phosphoribosyltransferase | PPi + AICAR ⇌ PRPP + C04051 | cytosol | 2.4.2.7 | - | -
3-Hydroxybutyryl-CoA-hydratase | H2O + Crotonyl-CoA ⇌ 3-Hydroxybutyryl-CoA | cytosol | - | - | -
3-Hydroxybutyryl-CoA-reductase | NAD + 3-Hydroxybutyryl-CoA ⇌ NADH + H+ + Acetoacetyl-CoA | cytosol | - | - | -
ferredoxin-NADP reductase | NADP + H+ + ferrodoxin (reduced form 4:2) ⇌ NADPH + ferrodoxin (oxidized form 4:2) | cytosol | 1.18.1.2 | - | -
4-hydroxybutyrate CoA transferase | Butyryl-CoA + 4-Hydroxybutanoate ⇌ Butyrate + 4-Hydroxybutyryl-CoA | cytosol | - | - | -
proline oxidase | L-Proline + Ubiquinone-8 → H+ + 1-Pyrroline-5-carboxylate + Ubiquinol-8 | cytosol | 1.5.1.2 | - | -
Peptidoglycan subunit synthesis | 2 Undecaprenyl-diphospho-N-acetylmuramoyl--N-acetylglucosamine-L-ala-D-glu-meso-2-6-diaminopimeloyl-D-ala-D-ala → 2 H+ + 2 Bactoprenyl diphosphate + two linked disacharide pentapeptide murein units (uncrosslinked, middle of chain) | cytosol | - | - | -
[enzyme]-S-sulfanylcysteine:tRNA-uridine sulfurtransferase(ATP-hydrolysing) | ATP + tRNA uridine + C15812 ⇌ PPi + AMP + C15811 + tRNA containing s2U | cytosol | 2.8.1.4 | - | -
3-sulfolactate:NAD+ oxidoreductase | NADH + H+ + 3-Sulfopyruvate ⇌ NAD + 3-Sulfolactate | cytosol | 1.1.1.272 | - | -
N-acyl-L-homoserine-lactone lactonohydrolase | H2O + N-Acyl-L-homoserine lactone ⇌ N-Acyl-L-homoserine | cytosol | 3.1.1.81 | - | -
S-Adenosyl-L-methionine:protein-L-glutamate O-methyltransferase | S-Adenosyl-L-methionine + Protein glutamate → S-Adenosyl-homocysteine + Protein glutamate methyl ester | cytosol | 2.1.1.80 | - | -
Protein-L-glutamate-O4-methyl-ester acylhydrolase | H2O + Protein glutamate methyl ester ⇌ H+ + Methanol + Protein glutamate | cytosol | 3.1.1.61 | - | -